Metabolic pathways - Ectopseudomonas composti ODT-54 (part 3 of 3)
KEGG pathway ecop01100
Organism: Ectopseudomonas composti ODT-54
The steps and any description are KEGG's general ones. This genome's genes are matched to them by orthology.
Only part of this genome's gene assignments is listed here.

Further reactions
* Xanthosine 5'-phosphate <=> GMP. ATP + Xanthosine 5'-phosphate + L-Glutamine + H2O <=> AMP + Diphosphate + GMP + L-Glutamate (R01231, EC 6.3.5.2). Catalysed by GMP synthase (glutamine-hydrolysing): guaA.
* 1D-myo-Inositol 3-phosphate <=> myo-Inositol. 1D-myo-Inositol 3-phosphate + H2O <=> myo-Inositol + Orthophosphate (R01187, EC 3.1.3.25). Catalysed by myo-inositol-1(or 4)-monophosphatase: suhB (L0Y47_19465).
* 3-Deoxy-D-manno-octulosonate <=> CMP-3-deoxy-D-manno-octulosonate. CTP + 3-Deoxy-D-manno-octulosonate <=> Diphosphate + CMP-3-deoxy-D-manno-octulosonate (R03351, EC 2.7.7.38). Catalysed by 3-deoxy-manno-octulosonate cytidylyltransferase (CMP-KDO synthetase): kdsB (L0Y47_08670).
* 6-Phospho-D-gluconate <=> 2-Dehydro-3-deoxy-6-phospho-D-gluconate. 6-Phospho-D-gluconate <=> 2-Dehydro-3-deoxy-6-phospho-D-gluconate + H2O (R02036, EC 4.2.1.12). Catalysed by phosphogluconate dehydratase: edd (L0Y47_06970).
* L-Glutamate <=> L-Glutamyl 5-phosphate. ATP + L-Glutamate <=> ADP + L-Glutamyl 5-phosphate (R00239, EC 2.7.2.11). Catalysed by glutamate 5-kinase: proB (L0Y47_20520).
* Sulfate <=> Adenylyl sulfate. ATP + Sulfate <=> Diphosphate + Adenylyl sulfate (R00529, EC 2.7.7.4). Catalysed by sulfate adenylyltransferase subunit 2: cysD (L0Y47_04955).
* sn-Glycerol 3-phosphate <=> 1-Acyl-sn-glycerol 3-phosphate. sn-Glycerol 3-phosphate + Acyl-CoA <=> 1-Acyl-sn-glycerol 3-phosphate + CoA (R00851, EC 2.3.1.15). Catalysed by glycerol-3-phosphate O-acyltransferase: plsB (L0Y47_16840).
* GMP <=> Guanosine. GMP + H2O <=> Guanosine + Orthophosphate (R01227, EC 3.1.3.5). Catalysed by 5'/3'-nucleotidase: surE.
* Phenylpyruvate <=> L-Phenylalanine. L-Phenylalanine + 2-Oxoglutarate <=> Phenylpyruvate + L-Glutamate (R00694, EC 2.6.1.9). Catalysed by histidinol-phosphate aminotransferase: hisC.
* L-Ornithine <=> Putrescine. L-Ornithine <=> Putrescine + CO2 (R00670, EC 4.1.1.17). Catalysed by ornithine decarboxylase: L0Y47_04590.
* Choline <=> Betaine aldehyde. Choline + Acceptor <=> Betaine aldehyde + Reduced acceptor (R01025, EC 1.1.99.1). Catalysed by choline dehydrogenase: betA (L0Y47_02510).
* Hexadecanoic acid <=> Palmitoyl-CoA. ATP + Hexadecanoic acid + CoA <=> AMP + Palmitoyl-CoA + Diphosphate (R01280, EC 6.2.1.3). Catalysed by long-chain-fatty-acid---CoA ligase: fadD2 (L0Y47_08025), fadD1 (L0Y47_08030).
* Ubiquinone + NADH + H+ => Ubiquinol + NAD+. Ubiquinone + NADH + H+ + 4 H+ <=> Ubiquinol + NAD+ + 4 H+ (R11945, EC 7.1.1.2). Catalysed by NADH-quinone oxidoreductase subunit F: nuoF (L0Y47_11870); NADH-quinone oxidoreductase subunit H: nuoH (L0Y47_11860); NADH-quinone oxidoreductase subunit I: nuoI (L0Y47_11855); NADH-quinone oxidoreductase subunit J: nuoJ (L0Y47_11850); NADH-quinone oxidoreductase subunit L: nuoL (L0Y47_11840); NADH-quinone oxidoreductase subunit M: nuoM (L0Y47_11835).
* 2-Oxoadipate <=> Glutaryl-CoA. 2-Oxoadipate + CoA + NAD+ <=> Glutaryl-CoA + CO2 + NADH + H+ (R01933, EC 1.2.1.-). Catalysed by dihydrolipoyl dehydrogenase: lpdA; 2-oxoglutarate dehydrogenase E2 component (dihydrolipoamide succinyltransferase): odhB (L0Y47_11425).
* Malonyl-[acyl-carrier protein] + Hexadecanoyl-[acp] <=> 3-Oxostearoyl-[acp]. Hexadecanoyl-[acp] + Malonyl-[acyl-carrier protein] <=> 3-Oxostearoyl-[acp] + Acyl-carrier protein + CO2 (R07762, EC 2.3.1.41). Catalysed by 3-oxoacyl-[acyl-carrier-protein] synthase I: fabB.
* (2E)-Octadecenoyl-[acp] <=> Octadecanoyl-[acyl-carrier protein]. (2E)-Octadecenoyl-[acp] + NADH + H+ <=> Octadecanoyl-[acyl-carrier protein] + NAD+ (R07765, EC 1.3.1.9). Catalysed by enoyl-[acyl-carrier protein] reductase I: fabI.
* Pantetheine 4'-phosphate <=> Dephospho-CoA. Dephospho-CoA + H2O <=> Pantetheine 4'-phosphate + AMP (R03036, EC 3.6.1.9). Catalysed by nucleoside triphosphate diphosphatase: mazG (L0Y47_09505).
* (S)-3-Hydroxybutanoyl-CoA <=> (R)-3-Hydroxybutanoyl-CoA (R03276, EC 5.1.2.3). Catalysed by 3-hydroxyacyl-CoA dehydrogenase / enoyl-CoA hydratase / 3-hydroxybutyryl-CoA epimerase / enoyl-CoA isomerase: fadB.
* Propanoyl-CoA <=> Propanoyl phosphate. Propanoyl-CoA + Orthophosphate <=> Propanoyl phosphate + CoA (R00921, EC 2.3.1.8). Catalysed by phosphate acetyltransferase: pta.
* Fumarate <=> L-Aspartate. L-Aspartate <=> Fumarate + Ammonia (R00490, EC 4.3.1.1). Catalysed by aspartate ammonia-lyase: aspA (L0Y47_00640).
* L-Glutamate <=> L-Glutamine. L-Glutamine + H2O <=> L-Glutamate + Ammonia (R00256, EC 3.5.1.2, 6.3.5.5). Catalysed by glutaminase: glsB (L0Y47_00695); carbamoyl-phosphate synthase large subunit: carB; carbamoyl-phosphate synthase small subunit: carA.
* 2-Oxoglutarate <=> L-Glutamate. 2 L-Glutamate + NADP+ <=> L-Glutamine + 2-Oxoglutarate + NADPH + H+ (R00114, EC 1.4.1.13). Catalysed by glutamate synthase (NADPH) large chain: gltB.
* L-Glutamate <=> (S)-1-Pyrroline-5-carboxylate. (S)-1-Pyrroline-5-carboxylate + NAD+ + 2 H2O <=> L-Glutamate + NADH + H+ (R00707, EC 1.2.1.88). Catalysed by RHH-type transcriptional regulator, proline utilization regulon repressor / proline dehydrogenase / delta 1-pyrroline-5-carboxylate dehydrogenase: putA.
* L-erythro-4-Hydroxyglutamate <=> L-1-Pyrroline-3-hydroxy-5-carboxylate. L-1-Pyrroline-3-hydroxy-5-carboxylate + NAD+ + 2 H2O <=> L-erythro-4-Hydroxyglutamate + NADH + H+ (R04444, EC 1.2.1.88). Catalysed by RHH-type transcriptional regulator, proline utilization regulon repressor / proline dehydrogenase / delta 1-pyrroline-5-carboxylate dehydrogenase: putA.
* L-erythro-4-Hydroxyglutamate <=> L-1-Pyrroline-3-hydroxy-5-carboxylate. L-1-Pyrroline-3-hydroxy-5-carboxylate + NADP+ + 2 H2O <=> L-erythro-4-Hydroxyglutamate + NADPH + H+ (R04445, EC 1.2.1.88). Catalysed by RHH-type transcriptional regulator, proline utilization regulon repressor / proline dehydrogenase / delta 1-pyrroline-5-carboxylate dehydrogenase: putA.
* L-erythro-4-Hydroxyglutamate <=> L-4-Hydroxyglutamate semialdehyde. L-erythro-4-Hydroxyglutamate + NADH + H+ <=> L-4-Hydroxyglutamate semialdehyde + NAD+ + H2O (R05051, EC 1.2.1.88). Catalysed by RHH-type transcriptional regulator, proline utilization regulon repressor / proline dehydrogenase / delta 1-pyrroline-5-carboxylate dehydrogenase: putA.
* Glyoxylate <=> Glycolate. Glycolate + Acceptor <=> Glyoxylate + Reduced acceptor (R00476, EC 1.1.99.14). Catalysed by glycolate dehydrogenase FAD-linked subunit: glcD.
* Glycolaldehyde <=> Glycolate. Glycolaldehyde + NAD+ + H2O <=> Glycolate + NADH + H+ (R01333, EC 1.2.1.21). Catalysed by lactaldehyde dehydrogenase / glycolaldehyde dehydrogenase: aldA (L0Y47_13615).
* Hydroxypyruvate <=> 2-Hydroxy-3-oxopropanoate (R01394, EC 5.3.1.22). Catalysed by hydroxypyruvate isomerase: hyi (L0Y47_15310).
* Acetate <=> Acetyl adenylate. ATP + Acetate <=> Diphosphate + Acetyl adenylate (R00316, EC 6.2.1.1). Catalysed by acetyl-CoA synthetase: acs.
* Acetyl adenylate <=> Acetyl-CoA. Acetyl adenylate + CoA <=> AMP + Acetyl-CoA (R00236, EC 6.2.1.1). Catalysed by acetyl-CoA synthetase: acs.
* Methylphosphonate <=> alpha-D-Ribose 1-methylphosphonate 5-triphosphate. ATP + Methylphosphonate <=> alpha-D-Ribose 1-methylphosphonate 5-triphosphate + Adenine (R10185, EC 2.7.8.37). Catalysed by alpha-D-ribose 1-methylphosphonate 5-triphosphate synthase subunit PhnH: phnH (L0Y47_09270); alpha-D-ribose 1-methylphosphonate 5-triphosphate synthase subunit PhnG: phnG (L0Y47_09265).
* Methylglyoxal <=> Pyruvate. Methylglyoxal + NAD+ + H2O <=> Pyruvate + NADH + H+ (R00203, EC 1.2.1.22). Catalysed by lactaldehyde dehydrogenase / glycolaldehyde dehydrogenase: aldA.
* Pyruvate <=> Acetyl-CoA. Pyruvate + CoA + NAD+ <=> Acetyl-CoA + CO2 + NADH + H+ (R00209, EC 1.2.1.104). Catalysed by pyruvate dehydrogenase E1 component: aceE (L0Y47_03165); dihydrolipoyl dehydrogenase: lpdA.
* Phosphoenolpyruvate <=> Pyruvate. Nucleoside triphosphate + Pyruvate <=> NDP + Phosphoenolpyruvate (R02320, EC 2.7.1.40). Catalysed by pyruvate kinase: pyk.
* 2-Oxoglutarate <=> Succinyl-CoA. 2-Oxoglutarate + CoA + NAD+ <=> Succinyl-CoA + CO2 + NADH + H+ (R08549, EC 1.2.1.105). Catalysed by dihydrolipoyl dehydrogenase: lpdA; 2-oxoglutarate dehydrogenase E2 component (dihydrolipoamide succinyltransferase): odhB.
* D-Glutamate <=> D-Glutamine. D-Glutamine + H2O <=> D-Glutamate + Ammonia (R01579, EC 3.5.1.2). Catalysed by glutaminase: glsB.
* 2-Methylprop-2-enoyl-CoA <=> (S)-3-Hydroxyisobutyryl-CoA. 2-Methylprop-2-enoyl-CoA + H2O <=> (S)-3-Hydroxyisobutyryl-CoA (R04224, EC 4.2.1.17). Catalysed by 3-hydroxyacyl-CoA dehydrogenase / enoyl-CoA hydratase / 3-hydroxybutyryl-CoA epimerase / enoyl-CoA isomerase: fadB.
* Itaconate <=> Itaconyl-CoA. ATP + Itaconate + CoA <=> ADP + Orthophosphate + Itaconyl-CoA (R02404, EC 6.2.1.5). Catalysed by succinyl-CoA synthetase alpha subunit: sucD; succinyl-CoA synthetase beta subunit: sucC.
* GTP <=> GMP. GTP + H2O <=> GMP + Diphosphate (R00426, EC 3.6.1.9). Catalysed by nucleoside triphosphate diphosphatase: mazG.
* GTP <=> Guanosine 3'-diphosphate 5'-triphosphate. ATP + GTP <=> AMP + Guanosine 3'-diphosphate 5'-triphosphate (R00429, EC 2.7.6.5). Catalysed by GTP pyrophosphokinase: relA (L0Y47_09500); GTP diphosphokinase / guanosine-3',5'-bis(diphosphate) 3'-diphosphatase: spoT (L0Y47_24710).
* Guanosine 3',5'-bis(diphosphate) <=> GDP. Guanosine 3',5'-bis(diphosphate) + H2O <=> GDP + Diphosphate (R00336, EC 3.1.7.2). Catalysed by GTP diphosphokinase / guanosine-3',5'-bis(diphosphate) 3'-diphosphatase: spoT.
* GDP <=> GTP. GTP + Pyruvate <=> GDP + Phosphoenolpyruvate (R00430, EC 2.7.1.40). Catalysed by pyruvate kinase: pyk.
* Xanthosine 5'-phosphate <=> Xanthosine. Xanthosine 5'-phosphate + H2O <=> Xanthosine + Orthophosphate (R02719, EC 3.1.3.5). Catalysed by 5'/3'-nucleotidase: surE.
* Deoxyguanosine <=> dGMP. dGMP + H2O <=> Deoxyguanosine + Orthophosphate (R01968, EC 3.1.3.5). Catalysed by 5'/3'-nucleotidase: surE.
* Tetrahydrofolate <=> 10-Formyltetrahydrofolate. 10-Formyltetrahydrofolate + H2O <=> Formate + Tetrahydrofolate (R00944, EC 3.5.1.10). Catalysed by formyltetrahydrofolate deformylase: purU (L0Y47_18200), purU (L0Y47_18330), purU (L0Y47_23225).
* Tetrahydrofolate <=> 10-Formyltetrahydrofolate. L-Methionyl-tRNA + 10-Formyltetrahydrofolate <=> Tetrahydrofolate + N-Formylmethionyl-tRNA (R03940, EC 2.1.2.9). Catalysed by methionyl-tRNA formyltransferase: fmt (L0Y47_00340).
* ATP <=> AMP. ATP + H2O <=> AMP + Diphosphate (R00087, EC 3.6.1.9). Catalysed by nucleoside triphosphate diphosphatase: mazG.
* dATP <=> dADP. dATP + Pyruvate <=> dADP + Phosphoenolpyruvate (R01138, EC 2.7.1.40). Catalysed by pyruvate kinase: pyk.
* dAMP <=> Deoxyadenosine. dAMP + H2O <=> Deoxyadenosine + Orthophosphate (R02088, EC 3.1.3.5). Catalysed by 5'/3'-nucleotidase: surE.
* CTP <=> CMP. CTP + H2O <=> CMP + Diphosphate (R00515, EC 3.6.1.9). Catalysed by nucleoside triphosphate diphosphatase: mazG.
* CMP <=> Cytidine. CMP + H2O <=> Cytidine + Orthophosphate (R00511, EC 3.1.3.5). Catalysed by 5'/3'-nucleotidase: surE.
* dCTP <=> dUTP. dCTP + H2O <=> dUTP + Ammonia (R02325, EC 3.5.4.13). Catalysed by dCTP deaminase: dcd (L0Y47_07540).
* dUDP <=> dUMP. ATP + dUMP <=> ADP + dUDP (R02098, EC 2.7.4.9). Catalysed by dTMP kinase: tmk.
* Uroporphyrinogen I <=> Coproporphyrinogen I. Uroporphyrinogen I <=> Coproporphyrinogen I + 4 CO2 (R04972, EC 4.1.1.37). Catalysed by uroporphyrinogen decarboxylase: hemE.
* Heme <=> Heme O. Heme + H2O + trans,trans-Farnesyl diphosphate <=> Heme O + Diphosphate (R07411, EC 2.5.1.141). Catalysed by heme o synthase: cyoE (L0Y47_00750).
* UMP <=> UTP. UTP + H2O <=> UMP + Diphosphate (R00662, EC 3.6.1.9). Catalysed by nucleoside triphosphate diphosphatase: mazG.
* UMP <=> Uridine. UMP + H2O <=> Uridine + Orthophosphate (R00963, EC 3.1.3.5). Catalysed by 5'/3'-nucleotidase: surE.
* UMP <=> Uracil. UMP + Diphosphate <=> Uracil + 5-Phospho-alpha-D-ribose 1-diphosphate (R00966, EC 2.4.2.9). Catalysed by pyrimidine operon attenuation protein / uracil phosphoribosyltransferase: pyrR (L0Y47_02210).
* Inositol 1-phosphate <=> myo-Inositol. Inositol 1-phosphate + H2O <=> myo-Inositol + Orthophosphate (R01185, EC 3.1.3.25). Catalysed by myo-inositol-1(or 4)-monophosphatase: suhB.
* Menaquinone <=> Menaquinol. Menaquinone + H+ + NADH <=> Menaquinol + NAD+ (R02964, EC 1.6.5.2). Catalysed by NAD(P)H dehydrogenase (quinone): wrbA (L0Y47_16410).
* 4-Hydroxybenzoate <=> 3,4-Dihydroxybenzoate. 4-Hydroxybenzoate + Oxygen + NADPH + H+ <=> 3,4-Dihydroxybenzoate + NADP+ + H2O (R01298, EC 1.14.13.2). Catalysed by p-hydroxybenzoate 3-monooxygenase: pobA (L0Y47_21720).
* Carboxynorspermidine <=> Norspermidine. Carboxynorspermidine <=> Norspermidine + CO2 (R09082, EC 4.1.1.96). Catalysed by carboxynorspermidine decarboxylase: L0Y47_19855.
* UDP-glucose <=> D-Glucose 1-phosphate. UDP-glucose + H2O <=> UMP + D-Glucose 1-phosphate (R00287, EC 3.6.1.9). Catalysed by nucleoside triphosphate diphosphatase: mazG.
* 5-Dehydro-4-deoxy-D-glucarate <=> 2,5-Dioxopentanoate. 5-Dehydro-4-deoxy-D-glucarate <=> 2,5-Dioxopentanoate + H2O + CO2 (R02279, EC 4.2.1.41). Catalysed by 5-dehydro-4-deoxyglucarate dehydratase: kdgD (L0Y47_06490).
* 4-Hydroxybenzoyl-CoA <=> 4-Hydroxybenzoate. 4-Hydroxybenzoyl-CoA + H2O <=> 4-Hydroxybenzoate + CoA (R01301, EC 3.1.2.23). Catalysed by 4-hydroxybenzoyl-CoA thioesterase: ybgC (L0Y47_06790).
* Nicotinate D-ribonucleotide <=> Nicotinate. Nicotinate D-ribonucleotide + Diphosphate + ADP + Orthophosphate <=> Nicotinate + 5-Phospho-alpha-D-ribose 1-diphosphate + ATP + H2O + H+ (R01724, EC 6.3.4.21). Catalysed by nicotinate phosphoribosyltransferase: pncB (L0Y47_07560).
* Nicotinate D-ribonucleotide <=> Deamino-NAD+. Deamino-NAD+ + H2O <=> AMP + Nicotinate D-ribonucleotide (R03004, EC 3.6.1.9). Catalysed by nucleoside triphosphate diphosphatase: mazG.
* Nicotinate D-ribonucleotide <=> Nicotinate D-ribonucleoside. Nicotinate D-ribonucleotide + H2O <=> Nicotinate D-ribonucleoside + Orthophosphate (R03346, EC 3.1.3.5). Catalysed by 5'/3'-nucleotidase: surE.
* dGDP <=> dGTP. dGTP + Pyruvate <=> dGDP + Phosphoenolpyruvate (R01858, EC 2.7.1.40). Catalysed by pyruvate kinase: pyk.
* dTTP <=> dTMP. dTTP + H2O <=> dTMP + Diphosphate (R11323, EC 3.6.1.9). Catalysed by nucleoside triphosphate diphosphatase: mazG.
* Thymidine <=> dTMP. dTMP + H2O <=> Thymidine + Orthophosphate (R01569, EC 3.1.3.5). Catalysed by 5'/3'-nucleotidase: surE.
* 3-Hydroxypimeloyl-CoA <=> 3-Oxopimeloyl-CoA. 3-Hydroxypimeloyl-CoA + NAD+ <=> 3-Oxopimeloyl-CoA + NADH + H+ (R05305, EC 1.1.1.35). Catalysed by 3-hydroxyacyl-CoA dehydrogenase / enoyl-CoA hydratase / 3-hydroxybutyryl-CoA epimerase / enoyl-CoA isomerase: fadB.
* Urea <=> HCO3-. Urea + 2 H2O <=> HCO3- + 2 Ammonia (R13420, EC 3.5.1.5). Catalysed by urease subunit alpha: ureC (L0Y47_03805).
* O-Acetyl-L-serine <=> S-Sulfo-L-cysteine. O-Acetyl-L-serine + Thiosulfate <=> S-Sulfo-L-cysteine + Acetate (R03132, EC 2.5.1.144). Catalysed by S-sulfo-L-cysteine synthase (O-acetyl-L-serine-dependent): cysM (L0Y47_09490).
* Reduced FMN <=> Prenylated FMNH2. Dimethylallyl phosphate + Reduced FMN <=> Prenylated FMNH2 + Orthophosphate (R11225, EC 2.5.1.129). Catalysed by flavin prenyltransferase: ubiX.
* Formaldehyde <=> Formate. Formaldehyde + NAD+ + H2O <=> Formate + NADH + H+ (R00604, EC 1.2.1.46). Catalysed by glutathione-independent formaldehyde dehydrogenase: fdhA (L0Y47_23220).
* Methylamine <=> N-Methyl-L-glutamate. Methylamine + L-Glutamate <=> Ammonia + N-Methyl-L-glutamate (R01586, EC 2.1.1.21). Catalysed by methylamine---glutamate N-methyltransferase subunit B: L0Y47_18130.
* Propanoate <=> Propanoyl-CoA. ATP + Propanoate + CoA <=> AMP + Diphosphate + Propanoyl-CoA (R00925, EC 6.2.1.1). Catalysed by acetyl-CoA synthetase: acs.
* myo-Inositol 4-phosphate <=> myo-Inositol. myo-Inositol 4-phosphate + H2O <=> myo-Inositol + Orthophosphate (R01186, EC 3.1.3.25). Catalysed by myo-inositol-1(or 4)-monophosphatase: suhB.
* N-Carbamoylputrescine <=> Putrescine. N-Carbamoylputrescine + H2O <=> Putrescine + CO2 + Ammonia (R01152, EC 3.5.1.53). Catalysed by N-carbamoylputrescine amidase: aguB (L0Y47_01900).
* Carboxyspermidine <=> Spermidine. Carboxyspermidine <=> Spermidine + CO2 (R09081, EC 4.1.1.96). Catalysed by carboxynorspermidine decarboxylase: L0Y47_19855.
* L-Glutamate 5-semialdehyde <=> L-Glutamate. L-Glutamate 5-semialdehyde + NAD+ + H2O <=> L-Glutamate + NADH + H+ (R00245, EC 1.2.1.88). Catalysed by RHH-type transcriptional regulator, proline utilization regulon repressor / proline dehydrogenase / delta 1-pyrroline-5-carboxylate dehydrogenase: putA.
* sn-Glycerol 3-phosphate <=> Glycerol. ATP + Glycerol <=> ADP + sn-Glycerol 3-phosphate (R00847, EC 2.7.1.30). Catalysed by glycerol kinase: glpK (L0Y47_18510).
* Cys-Gly <=> Glycine + L-Cysteine. Cys-Gly + H2O <=> L-Cysteine + Glycine (R00899, EC 3.4.11.2). Catalysed by aminopeptidase N: pepN (L0Y47_16175).
* R-S-Cysteinylglycine <=> S-Substituted L-cysteine. R-S-Cysteinylglycine + H2O <=> S-Substituted L-cysteine + Glycine (R04951, EC 3.4.11.2). Catalysed by aminopeptidase N: pepN.
* Glutathione disulfide <=> Glutathione. 2 Glutathione + NADP+ <=> Glutathione disulfide + NADPH + H+ (R00115, EC 1.8.1.7). Catalysed by glutathione reductase (NADPH): gorA (L0Y47_12130).
* ITP <=> IMP. ITP + H2O <=> IMP + Diphosphate (R00720, EC 3.6.1.66, 3.6.1.8). Catalysed by nucleoside triphosphate diphosphatase: mazG.
* ADP-ribose <=> D-Ribose 5-phosphate. ADP-ribose + H2O <=> AMP + D-Ribose 5-phosphate (R01054, EC 3.6.1.-). Catalysed by ADP compounds hydrolase: nudE (L0Y47_02185).
* Acyl-[acyl-carrier protein] <=> trans-2,3-Dehydroacyl-[acyl-carrier protein]. Acyl-[acyl-carrier protein] + NADP+ <=> trans-2,3-Dehydroacyl-[acyl-carrier protein] + NADPH + H+ (R01404, EC 1.3.1.10). Catalysed by enoyl-[acyl-carrier protein] reductase I: fabI.
* Deoxycytidine <=> dCMP. dCMP + H2O <=> Deoxycytidine + Orthophosphate (R01664, EC 3.1.3.5). Catalysed by 5'/3'-nucleotidase: surE.
* (S)-Lactaldehyde <=> (S)-Lactate. (S)-Lactaldehyde + NAD+ + H2O <=> (S)-Lactate + NADH + H+ (R01446, EC 1.2.1.22). Catalysed by lactaldehyde dehydrogenase / glycolaldehyde dehydrogenase: aldA.
* Nicotinamide-beta-riboside <=> Nicotinamide D-ribonucleotide. Nicotinamide D-ribonucleotide + H2O <=> Nicotinamide-beta-riboside + Orthophosphate (R02323, EC 3.1.3.5). Catalysed by 5'/3'-nucleotidase: surE.
* Nicotinamide D-ribonucleotide <=> NAD+. NAD+ + H2O <=> AMP + Nicotinamide D-ribonucleotide (R00103, EC 3.6.1.9). Catalysed by nucleoside triphosphate diphosphatase: mazG.
* Deoxyuridine <=> dUMP. dUMP + H2O <=> Deoxyuridine + Orthophosphate (R02102, EC 3.1.3.5). Catalysed by 5'/3'-nucleotidase: surE.
* (3R)-3-Hydroxyacyl-[acyl-carrier protein] <=> trans-2,3-Dehydroacyl-[acyl-carrier protein]. (3R)-3-Hydroxyacyl-[acyl-carrier protein] <=> trans-2,3-Dehydroacyl-[acyl-carrier protein] + H2O (R10208, EC 4.2.1.59). Catalysed by 3-hydroxyacyl-[acyl-carrier protein] dehydratase / trans-2-decenoyl-[acyl-carrier protein] isomerase: fabA.
* 3-Carboxy-cis,cis-muconate <=> 3,4-Dihydroxybenzoate. 3,4-Dihydroxybenzoate + Oxygen <=> 3-Carboxy-cis,cis-muconate (R01631, EC 1.13.11.3). Catalysed by protocatechuate 3,4-dioxygenase, beta subunit: pcaH (L0Y47_21805).
* 3'-AMP <=> Adenosine. 3'-AMP + H2O <=> Adenosine + Orthophosphate (R01562, EC 3.1.3.6). Catalysed by 5'/3'-nucleotidase: surE.
* 3'-UMP <=> Uridine. 3'-UMP + H2O <=> Uridine + Orthophosphate (R01877, EC 3.1.3.6). Catalysed by 5'/3'-nucleotidase: surE.
* Carbamate <=> Carbamoyl phosphate. ATP + Carbamate <=> ADP + Carbamoyl phosphate (R01395, EC 6.3.5.5). Catalysed by carbamoyl-phosphate synthase large subunit: carB; carbamoyl-phosphate synthase small subunit: carA.
* Hydrogen selenide <=> Selenophosphoric acid. ATP + Hydrogen selenide + H2O <=> AMP + Selenophosphoric acid + Orthophosphate (R03595, EC 2.7.9.3). Catalysed by selenide, water dikinase: selD (L0Y47_17475).
* Phylloquinone <=> Phylloquinol. Phylloquinone + NADH + H+ <=> Phylloquinol + NAD+ (R03816, EC 1.6.5.2). Catalysed by NAD(P)H dehydrogenase (quinone): wrbA.
* Glutaminyl-tRNA <=> L-Glutamyl-tRNA(Gln). Glutaminyl-tRNA + L-Glutamate + Orthophosphate + ADP <=> L-Glutamyl-tRNA(Gln) + L-Glutamine + ATP + H2O (R03905, EC 6.3.5.7). Catalysed by aspartyl-tRNA(Asn)/glutamyl-tRNA(Gln) amidotransferase subunit B: gatB (L0Y47_04775).
* 3'-CMP <=> Cytidine. 3'-CMP + H2O <=> Cytidine + Orthophosphate (R02370, EC 3.1.3.6). Catalysed by 5'/3'-nucleotidase: surE.
* 3-Hydroxyisovaleryl-CoA <=> 3-Methylcrotonyl-CoA. 3-Hydroxyisovaleryl-CoA <=> 3-Methylcrotonyl-CoA + H2O (R04137, EC 4.2.1.17). Catalysed by 3-hydroxyacyl-CoA dehydrogenase / enoyl-CoA hydratase / 3-hydroxybutyryl-CoA epimerase / enoyl-CoA isomerase: fadB.
* (2S,3S)-3-Hydroxy-2-methylbutanoyl-CoA <=> 2-Methylacetoacetyl-CoA. (2S,3S)-3-Hydroxy-2-methylbutanoyl-CoA + NAD+ <=> 2-Methylacetoacetyl-CoA + NADH + H+ (R04203, EC 1.1.1.35). Catalysed by 3-hydroxyacyl-CoA dehydrogenase / enoyl-CoA hydratase / 3-hydroxybutyryl-CoA epimerase / enoyl-CoA isomerase: fadB.
* (2S,3S)-3-Hydroxy-2-methylbutanoyl-CoA <=> 2-Methylbut-2-enoyl-CoA. (2S,3S)-3-Hydroxy-2-methylbutanoyl-CoA <=> 2-Methylbut-2-enoyl-CoA + H2O (R04204, EC 4.2.1.17). Catalysed by 3-hydroxyacyl-CoA dehydrogenase / enoyl-CoA hydratase / 3-hydroxybutyryl-CoA epimerase / enoyl-CoA isomerase: fadB.
* Selenohomocysteine <=> L-Selenomethionine. Selenohomocysteine + 5-Methyltetrahydropteroyltri-L-glutamate <=> L-Selenomethionine + Tetrahydropteroyltri-L-glutamate (R09365, EC 2.1.1.14). Catalysed by 5-methyltetrahydropteroyltriglutamate--homocysteine methyltransferase: metE.
* Guanosine 3'-phosphate <=> Guanosine. Guanosine 3'-phosphate + H2O <=> Guanosine + Orthophosphate (R02148, EC 3.1.3.6). Catalysed by 5'/3'-nucleotidase: surE.
* D-Galactarate <=> 5-Dehydro-4-deoxy-D-glucarate. D-Galactarate <=> 5-Dehydro-4-deoxy-D-glucarate + H2O (R05608, EC 4.2.1.42). Catalysed by galactarate dehydratase: garD (L0Y47_06505).
* Cobalt-precorrin 3 <=> Cobalt-precorrin 4. Cobalt-precorrin 3 + S-Adenosyl-L-methionine <=> Cobalt-precorrin 4 + S-Adenosyl-L-homocysteine (R05809, EC 2.1.1.131). Catalysed by cobalt-precorrin 5A hydrolase / cobalt-factor III methyltransferase / precorrin-3B C17-methyltransferase: cobJ.
* (S)-2-Aminobutanoate <=> gamma-L-Glutamyl-L-2-aminobutyrate. ATP + L-Glutamate + (S)-2-Aminobutanoate <=> ADP + Orthophosphate + gamma-L-Glutamyl-L-2-aminobutyrate (R10993, EC 6.3.2.2). Catalysed by glutamate---cysteine ligase: gshA.
* gamma-L-Glutamyl-L-2-aminobutyrate <=> Ophthalmate. ATP + gamma-L-Glutamyl-L-2-aminobutyrate + Glycine <=> ADP + Orthophosphate + Ophthalmate (R10994, EC 6.3.2.3). Catalysed by glutathione synthase: gshB.
* Acyl-[acyl-carrier protein] + Malonyl-[acyl-carrier protein] <=> 3-Oxoacyl-[acyl-carrier protein] + CO2 + Acyl-carrier protein (R02768, EC 2.3.1.41). Catalysed by 3-oxoacyl-[acyl-carrier-protein] synthase I: fabB.

Other genes on the map
* ccoO (L0Y47_10905): cytochrome c oxidase cbb3-type subunit II [K00405]
* ccoO (L0Y47_10925): cytochrome c oxidase cbb3-type subunit II [K00405]
* atpE (L0Y47_25760): F-type H+-transporting ATPase subunit c [K02110]
* atpA (L0Y47_25745): F-type H+/Na+-transporting ATPase subunit alpha [K02111; EC 7.1.2.2, 7.2.2.1]
* atpD (L0Y47_25735): F-type H+/Na+-transporting ATPase subunit beta [K02112; EC 7.1.2.2, 7.2.2.1]

Modules complete in this genome
* Histidine biosynthesis, PRPP => histidine (M00026)
* De novo purine biosynthesis, PRPP + glutamine => IMP (M00048)
* Cytochrome c oxidase, cbb3-type (M00156)
* beta-Oxidation, acyl-CoA synthesis (M00086)
* NADH:quinone oxidoreductase, prokaryotes (M00144)
* Citrate cycle, first carbon oxidation, oxaloacetate => 2-oxoglutarate (M00010)
* Glutathione biosynthesis, glutamate => glutathione (M00118)
* Pentose phosphate pathway, non-oxidative phase, fructose-6P => ribose-5P (M00007)
* Lysine biosynthesis, succinyl-DAP pathway, aspartate => lysine (M00016)
* Assimilatory nitrate reduction, nitrate => ammonia (M00531)
* Isoleucine biosynthesis, threonine => 2-oxobutanoate => isoleucine (M00570)
* Pimeloyl-ACP biosynthesis, BioC-BioH pathway, malonyl-ACP => pimeloyl-ACP (M00572)
* F-type ATPase, prokaryotes and chloroplasts (M00157)
* beta-Oxidation (M00087)
* Proline degradation, proline => glutamate (M00970)
* UDP-GlcNAc biosynthesis, prokaryotes, Fru-6P => UDP-GlcNAc (M00909)
* UDP-MurNAc biosynthesis, Fru-6P => UDP-MurNAc (M00995)
* PreQ1 biosynthesis, GTP => 7-Aminomethyl-7-deazaguanine (M00988)
